A KEGG organism pathway
Organism: Trichoderma reesei QM6a (Eukaryotes > Fungi > Ascomycetes > Sordariomycetes)
Derived from the reference map by orthology, which does not show that the pathway is active here.

Reactions
* Catechol => cis,cis-Muconate. Catechol + Oxygen <=> cis,cis-Muconate (R00817, EC 1.13.11.1). Catalysed by catechol 1,2-dioxygenase: TRIREDRAFT_4876, TRIREDRAFT_62165.
* 4-Methylcatechol => 3-Methyl-cis,cis-hexadienedioate. 4-Methylcatechol + Oxygen <=> 3-Methyl-cis,cis-hexadienedioate (R05299, EC 1.13.11.1). Catalysed by catechol 1,2-dioxygenase: TRIREDRAFT_4876, TRIREDRAFT_62165.
* Benzoate => 4-Hydroxybenzoate. Benzoate + [Reduced NADPH---hemoprotein reductase] + Oxygen <=> 4-Hydroxybenzoate + [Oxidized NADPH---hemoprotein reductase] + H2O (R01295, EC 1.14.14.92). Catalysed by benzoate 4-monooxygenase: TRIREDRAFT_65107.
* Phenol => 4-Hydroxybenzoate. 4-Hydroxybenzoate <=> Phenol + CO2 (R01238, EC 4.1.1.61). Catalysed by flavin prenyltransferase: TRIREDRAFT_72549.
* epsilon-Caprolactone => 6-Hydroxyhexanoic acid. epsilon-Caprolactone + H2O <=> 6-Hydroxyhexanoic acid (R03751, EC 3.1.1.17). Catalysed by gluconolactonase: TRIREDRAFT_62581.
* 6-Hydroxyhexanoic acid => Adipate semialdehyde. 6-Hydroxyhexanoic acid + NADP+ <=> Adipate semialdehyde + NADPH + H+ (R05231, EC 1.1.1.2). Catalysed by alcohol dehydrogenase (NADP+): TRIREDRAFT_106493, TRIREDRAFT_58412, TRIREDRAFT_77770, TRIREDRAFT_77806.
* 2,4-Dichlorophenoxyacetate => 2,4-Dichlorophenol. 2,4-Dichlorophenoxyacetate + 2-Oxoglutarate + Oxygen <=> 2,4-Dichlorophenol + Glyoxylate + Succinate + CO2 (R05419, EC 1.14.11.-). Catalysed by 2,4-dichlorophenoxyacetate dioxygenase: TRIREDRAFT_105238.
* 4-Chlorophenoxyacetate => 4-Chlorophenol. 4-Chlorophenoxyacetate + 2-Oxoglutarate + Oxygen <=> 4-Chlorophenol + Glyoxylate + Succinate + CO2 (R05493, EC 1.14.11.-). Catalysed by 2,4-dichlorophenoxyacetate dioxygenase: TRIREDRAFT_105238.
* 1-Hydroxymethylnaphthalene => 1-Naphthaldehyde. 1-Hydroxymethylnaphthalene + NAD+ <=> 1-Naphthaldehyde + NADH + H+ (R06917, EC 1.1.1.1). Catalysed by S-(hydroxymethyl)glutathione dehydrogenase / alcohol dehydrogenase: fld1 (TRIREDRAFT_22633); alcohol dehydrogenase, propanol-preferring: TRIREDRAFT_107852, TRIREDRAFT_66827, TRIREDRAFT_68590, TRIREDRAFT_80920.
* (2-Naphthyl)methanol => 2-Naphthaldehyde. (2-Naphthyl)methanol + NAD+ <=> 2-Naphthaldehyde + NADH + H+ (R06927, EC 1.1.1.1). Catalysed by S-(hydroxymethyl)glutathione dehydrogenase / alcohol dehydrogenase: fld1; alcohol dehydrogenase, propanol-preferring: TRIREDRAFT_107852, TRIREDRAFT_66827, TRIREDRAFT_68590, TRIREDRAFT_80920.

This pathway is Degradation of aromatic compounds - Trichoderma reesei QM6a.
KEGG pathway tre01220
Class: Pathway map

Microorganisms are known to be capable of degrading diverse chemical substances including man-made chemicals in the environment that are mostly aromatic compounds. This diagram illustrates combination patterns of reaction modules for biodegradation of aromatic compounds, consisting of three main types of ring dihydroxylation modules, followed by meta- or ortho-cleavage modules, together with an optional preprocessing module for converting methyl group to carboxyl group on the aromatic ring.
